A KEGG organism pathway
Organism: Desulfobacter hydrogenophilus (Prokaryotes > Bacteria > Thermodesulfobacteriota > Desulfobacter)
Derived from the reference map by orthology, which does not show that the pathway is active here.
Only part of this genome's gene assignments is listed here. (part 3 of 6)

## Reaction sequence 44
Step 10: 1-(5'-Phosphoribosyl)-5-amino-4-imidazolecarboxamide <=> 1-(5'-Phosphoribosyl)-5-formamido-4-imidazolecarboxamide. 10-Formyltetrahydrofolate + 1-(5'-Phosphoribosyl)-5-amino-4-imidazolecarboxamide <=> Tetrahydrofolate + 1-(5'-Phosphoribosyl)-5-formamido-4-imidazolecarboxamide (R04560, EC 2.1.2.3). Catalysed by phosphoribosylaminoimidazolecarboxamide formyltransferase / IMP cyclohydrolase: EYB58_21330.
Step 11: 1-(5'-Phosphoribosyl)-5-formamido-4-imidazolecarboxamide <=> IMP. IMP + H2O <=> 1-(5'-Phosphoribosyl)-5-formamido-4-imidazolecarboxamide (R01127, EC 3.5.4.10). Catalysed by phosphoribosylaminoimidazolecarboxamide formyltransferase / IMP cyclohydrolase: EYB58_21330.

## Reaction sequence 45 (genes listed for only part of it)
Step 1: UDP-N-acetyl-alpha-D-glucosamine <=> UDP-3-O-(3-hydroxytetradecanoyl)-N-acetylglucosamine. (3R)-3-Hydroxytetradecanoyl-[acyl-carrier protein] + UDP-N-acetyl-alpha-D-glucosamine <=> Acyl-carrier protein + UDP-3-O-(3-hydroxytetradecanoyl)-N-acetylglucosamine (R04567, EC 2.3.1.129). Catalysed by UDP-N-acetylglucosamine acyltransferase: EYB58_15135.
Step 2: UDP-3-O-(3-hydroxytetradecanoyl)-N-acetylglucosamine <=> UDP-3-O-(3-hydroxytetradecanoyl)-D-glucosamine. UDP-3-O-(3-hydroxytetradecanoyl)-N-acetylglucosamine + H2O <=> UDP-3-O-(3-hydroxytetradecanoyl)-D-glucosamine + Acetate (R04587, EC 3.5.1.108). Catalysed by UDP-3-O-[3-hydroxymyristoyl] N-acetylglucosamine deacetylase: EYB58_09995.
Step 3: UDP-3-O-(3-hydroxytetradecanoyl)-D-glucosamine <=> UDP-2,3-bis(3-hydroxytetradecanoyl)glucosamine. UDP-3-O-(3-hydroxytetradecanoyl)-D-glucosamine + (3R)-3-Hydroxytetradecanoyl-[acyl-carrier protein] <=> UDP-2,3-bis(3-hydroxytetradecanoyl)glucosamine + Acyl-carrier protein (R04550, EC 2.3.1.191). Catalysed by UDP-3-O-[3-hydroxymyristoyl] glucosamine N-acyltransferase: lpxD (EYB58_15130).
Step 4: UDP-2,3-bis(3-hydroxytetradecanoyl)glucosamine <=> Lipid X. UDP-2,3-bis(3-hydroxytetradecanoyl)glucosamine + H2O <=> UMP + Lipid X (R04549, EC 3.6.1.54). Catalysed by UDP-2,3-diacylglucosamine hydrolase: EYB58_15140.
Step 5: UDP-2,3-bis(3-hydroxytetradecanoyl)glucosamine + Lipid X <=> Lipid A disaccharide. UDP-2,3-bis(3-hydroxytetradecanoyl)glucosamine + Lipid X <=> UDP + Lipid A disaccharide (R04606, EC 2.4.1.182). Catalysed by lipid-A-disaccharide synthase: EYB58_15145.
Step 6: Lipid A disaccharide <=> 2,3,2'3'-Tetrakis(3-hydroxytetradecanoyl)-D-glucosaminyl-1,6-beta-D-glucosamine 1,4'-bisphosphate. ATP + Lipid A disaccharide <=> ADP + 2,3,2'3'-Tetrakis(3-hydroxytetradecanoyl)-D-glucosaminyl-1,6-beta-D-glucosamine 1,4'-bisphosphate (R04657, EC 2.7.1.130). Catalysed by tetraacyldisaccharide 4'-kinase: lpxK (EYB58_13200).
Step 7: 2,3,2'3'-Tetrakis(3-hydroxytetradecanoyl)-D-glucosaminyl-1,6-beta-D-glucosamine 1,4'-bisphosphate <=> 3-Deoxy-D-manno-octulosonyl-lipid IV(A). 2,3,2'3'-Tetrakis(3-hydroxytetradecanoyl)-D-glucosaminyl-1,6-beta-D-glucosamine 1,4'-bisphosphate + CMP-3-deoxy-D-manno-octulosonate <=> 3-Deoxy-D-manno-octulosonyl-lipid IV(A) + CMP (R04658, EC 2.4.99.12). Catalysed by 3-deoxy-D-manno-octulosonic-acid transferase: EYB58_01280, EYB58_13195.
Step 8: 3-Deoxy-D-manno-octulosonyl-lipid IV(A) <=> KDO2-lipid IVA. 3-Deoxy-D-manno-octulosonyl-lipid IV(A) + CMP-3-deoxy-D-manno-octulosonate <=> KDO2-lipid IVA + CMP (R05074, EC 2.4.99.13). Catalysed by 3-deoxy-D-manno-octulosonic-acid transferase: EYB58_01280, EYB58_13195.
Step 9: KDO2-lipid IVA <=> Lauroyl-KDO2-lipid IV(A). Dodecanoyl-[acyl-carrier protein] + KDO2-lipid IVA <=> Lauroyl-KDO2-lipid IV(A) + Acyl-carrier protein (R05146, EC 2.3.1.241). Catalysed by Kdo2-lipid IVA lauroyltransferase/acyltransferase: EYB58_13270.
Step 10: Lauroyl-KDO2-lipid IV(A) <=> KDO2-lipid A. Reaction R05075.

## Reaction sequence 46 (genes listed for only part of it)
Step 1: Cob(II)yrinate a,c diamide <=> Adenosyl cobyrinate a,c diamide. 2 ATP + 2 Cob(II)yrinate a,c diamide + [Reduced NADPH---hemoprotein reductase] <=> 2 Triphosphate + 2 Adenosyl cobyrinate a,c diamide + [Oxidized NADPH---hemoprotein reductase] (R12184, EC 2.5.1.17). Catalysed by cob(I)alamin adenosyltransferase: EYB58_07255.
Step 2: Adenosyl cobyrinate a,c diamide <=> Adenosyl cobyrinate hexaamide. Adenosyl cobyrinate a,c diamide + 4 L-Glutamine + 4 ATP + 4 H2O <=> Adenosyl cobyrinate hexaamide + 4 L-Glutamate + 4 Orthophosphate + 4 ADP (R05225, EC 6.3.5.10). Catalysed by adenosylcobyric acid synthase: EYB58_19985.
Step 3: Adenosyl cobyrinate hexaamide <=> Adenosyl cobinamide. ATP + Adenosyl cobyrinate hexaamide + (R)-1-Aminopropan-2-ol <=> ADP + Orthophosphate + Adenosyl cobinamide (R07302, EC 6.3.1.10). Catalysed by adenosylcobinamide-phosphate synthase: cobD (EYB58_06275).
Step 4: Adenosyl cobinamide <=> Adenosyl cobinamide phosphate. Adenosyl cobinamide + ATP <=> Adenosyl cobinamide phosphate + ADP (R05221, EC 2.7.1.156). Catalysed by adenosylcobinamide kinase / adenosylcobinamide-phosphate guanylyltransferase: cobU (EYB58_06235). Alternatively: Adenosyl cobinamide + GTP <=> Adenosyl cobinamide phosphate + GDP (R06558, EC 2.7.1.156). Catalysed by adenosylcobinamide kinase / adenosylcobinamide-phosphate guanylyltransferase: cobU.
Alternative to steps 3-4: Adenosyl cobyrinate hexaamide <=> Adenosyl cobinamide phosphate. Adenosyl cobyrinate hexaamide + D-1-Aminopropan-2-ol O-phosphate + ATP <=> Adenosyl cobinamide phosphate + ADP + Orthophosphate (R06529, EC 6.3.1.10). Catalysed by adenosylcobinamide-phosphate synthase: cobD.
Step 5: Adenosyl cobinamide phosphate <=> Adenosine-GDP-cobinamide. Adenosyl cobinamide phosphate + GTP <=> Adenosine-GDP-cobinamide + Diphosphate (R05222, EC 2.7.7.62). Catalysed by adenosylcobinamide kinase / adenosylcobinamide-phosphate guanylyltransferase: cobU.
Step 6: New starting compound: Dimethylbenzimidazole <=> N1-(5-Phospho-alpha-D-ribosyl)-5,6-dimethylbenzimidazole. Nicotinate D-ribonucleotide + Dimethylbenzimidazole <=> Nicotinate + N1-(5-Phospho-alpha-D-ribosyl)-5,6-dimethylbenzimidazole + H+ (R04148, EC 2.4.2.21). Catalysed by nicotinate-nucleotide--dimethylbenzimidazole phosphoribosyltransferase: cobT (EYB58_07600).
Step 7: N1-(5-Phospho-alpha-D-ribosyl)-5,6-dimethylbenzimidazole <=> alpha-Ribazole. Reaction R04594.
Step 8: Adenosine-GDP-cobinamide + alpha-Ribazole <=> Cobamide coenzyme. Cobamide coenzyme + GMP <=> Adenosine-GDP-cobinamide + alpha-Ribazole (R05223, EC 2.7.8.26). Catalysed by adenosylcobinamide-GDP ribazoletransferase: EYB58_06240.

## Reaction sequence 47 (genes listed for only part of it)
Step 1: GTP <=> 2,5-Diamino-6-(5-phospho-D-ribosylamino)pyrimidin-4(3H)-one. GTP + 4 H2O <=> Formate + 2,5-Diamino-6-(5-phospho-D-ribosylamino)pyrimidin-4(3H)-one + 2 Orthophosphate (R00425, EC 3.5.4.25). Catalysed by 3,4-dihydroxy 2-butanone 4-phosphate synthase / GTP cyclohydrolase II: EYB58_13770.
Step 2: 2,5-Diamino-6-(5-phospho-D-ribosylamino)pyrimidin-4(3H)-one <=> 5-Amino-6-(5'-phosphoribosylamino)uracil. 2,5-Diamino-6-(5-phospho-D-ribosylamino)pyrimidin-4(3H)-one + H2O <=> 5-Amino-6-(5'-phosphoribosylamino)uracil + Ammonia (R03459, EC 3.5.4.26). Catalysed by diaminohydroxyphosphoribosylaminopyrimidine deaminase / 5-amino-6-(5-phosphoribosylamino)uracil reductase: ribD (EYB58_13760).
Step 3: 5-Amino-6-(5'-phosphoribosylamino)uracil <=> 5-Amino-6-(5'-phospho-D-ribitylamino)uracil. 5-Amino-6-(5'-phospho-D-ribitylamino)uracil + NADP+ <=> 5-Amino-6-(5'-phosphoribosylamino)uracil + NADPH + H+ (R03458, EC 1.1.1.193). Catalysed by diaminohydroxyphosphoribosylaminopyrimidine deaminase / 5-amino-6-(5-phosphoribosylamino)uracil reductase: ribD.
Step 4: 5-Amino-6-(5'-phospho-D-ribitylamino)uracil <=> 5-Amino-6-(1-D-ribitylamino)uracil. Reaction R07280.
Step 5: New starting compound: D-Ribulose 5-phosphate <=> L-3,4-Dihydroxybutan-2-one 4-phosphate. D-Ribulose 5-phosphate <=> L-3,4-Dihydroxybutan-2-one 4-phosphate + Formate (R07281, EC 4.1.99.12). Catalysed by 3,4-dihydroxy 2-butanone 4-phosphate synthase: ribB (EYB58_19035); 3,4-dihydroxy 2-butanone 4-phosphate synthase / GTP cyclohydrolase II: EYB58_13770.
Step 6: 5-Amino-6-(1-D-ribitylamino)uracil + L-3,4-Dihydroxybutan-2-one 4-phosphate <=> 6,7-Dimethyl-8-(D-ribityl)lumazine. 5-Amino-6-(1-D-ribitylamino)uracil + L-3,4-Dihydroxybutan-2-one 4-phosphate <=> 6,7-Dimethyl-8-(D-ribityl)lumazine + 2 H2O + Orthophosphate (R04457, EC 2.5.1.78). Catalysed by 6,7-dimethyl-8-ribityllumazine synthase: EYB58_13775.
Step 7: 6,7-Dimethyl-8-(D-ribityl)lumazine <=> Riboflavin. 2 6,7-Dimethyl-8-(D-ribityl)lumazine <=> Riboflavin + 5-Amino-6-(1-D-ribitylamino)uracil (R00066, EC 2.5.1.9). Catalysed by riboflavin synthase: EYB58_13765.
Step 8: Riboflavin <=> FMN. ATP + Riboflavin <=> ADP + FMN (R00549, EC 2.7.1.26). Catalysed by riboflavin kinase / FMN adenylyltransferase: EYB58_17110.
Step 9: FMN <=> FAD. ATP + FMN <=> Diphosphate + FAD (R00161, EC 2.7.7.2). Catalysed by riboflavin kinase / FMN adenylyltransferase: EYB58_17110.

## Reaction sequence 48
Step 1: ADP <=> dADP. dADP + Thioredoxin disulfide + H2O <=> Thioredoxin + ADP (R02017, EC 1.17.4.1). Catalysed by ribonucleoside-diphosphate reductase alpha chain: EYB58_02030.
Step 2: dADP <=> dATP. ATP + dADP <=> ADP + dATP (R01137, EC 2.7.4.6). Catalysed by nucleoside-diphosphate kinase: EYB58_13295.
Step 3: New starting compound: GDP <=> dGDP. dGDP + Thioredoxin disulfide + H2O <=> GDP + Thioredoxin (R02019, EC 1.17.4.1). Catalysed by ribonucleoside-diphosphate reductase alpha chain: EYB58_02030.
Step 4: dGDP <=> dGTP. ATP + dGDP <=> ADP + dGTP (R01857, EC 2.7.4.6). Catalysed by nucleoside-diphosphate kinase: EYB58_13295.
Step 5: New starting compound: CDP <=> dCDP. dCDP + Thioredoxin disulfide + H2O <=> Thioredoxin + CDP (R02024, EC 1.17.4.1). Catalysed by ribonucleoside-diphosphate reductase alpha chain: EYB58_02030.
Step 6: dCDP <=> dCTP. ATP + dCDP <=> ADP + dCTP (R02326, EC 2.7.4.6). Catalysed by nucleoside-diphosphate kinase: EYB58_13295.
Step 7: New starting compound: UDP <=> dUDP. dUDP + Thioredoxin disulfide + H2O <=> Thioredoxin + UDP (R02018, EC 1.17.4.1). Catalysed by ribonucleoside-diphosphate reductase alpha chain: EYB58_02030.
Step 8: dUDP <=> dUTP. ATP + dUDP <=> ADP + dUTP (R02331, EC 2.7.4.6). Catalysed by nucleoside-diphosphate kinase: EYB58_13295.

## Reaction sequence 49 (genes listed for only part of it)
Step 1: Oxaloacetate <=> Phosphoenolpyruvate. GTP + Oxaloacetate <=> GDP + Phosphoenolpyruvate + CO2 (R00431, EC 4.1.1.32). Catalysed by phosphoenolpyruvate carboxykinase (GTP): EYB58_17915. Alternatively: ITP + Oxaloacetate <=> IDP + Phosphoenolpyruvate + CO2 (R00726, EC 4.1.1.32). Catalysed by phosphoenolpyruvate carboxykinase (GTP): EYB58_17915.
Step 2: Phosphoenolpyruvate <=> 2-Phospho-D-glycerate. Reaction R00658 (EYB58_04690, EYB58_20665), as in step 9 of reaction sequence 2.
Step 3: 2-Phospho-D-glycerate <=> 3-Phospho-D-glycerate. Reaction R01518 (EYB58_04680, EYB58_20785), as in step 8 of reaction sequence 2.
Step 4: 3-Phospho-D-glycerate <=> 3-Phospho-D-glyceroyl phosphate. Reaction R01512 (EYB58_08950), as in step 7 of reaction sequence 2.
Step 5: 3-Phospho-D-glyceroyl phosphate <=> D-Glyceraldehyde 3-phosphate. Reaction R01061 (gap, EYB58_06220), as in step 6 of reaction sequence 2.
Step 6: D-Glyceraldehyde 3-phosphate <=> Glycerone phosphate. Reaction R01015 (EYB58_11325), as in step 5 of reaction sequence 2.
Step 7: Glycerone phosphate + D-Glyceraldehyde 3-phosphate <=> D-Fructose 1,6-bisphosphate. Reaction R01068 (fbaA, EYB58_09555), as in step 4 of reaction sequence 2.
Step 8: D-Fructose 1,6-bisphosphate <=> D-Fructose 6-phosphate. Reaction R00762.

## Reaction sequence 50 (genes listed for only part of it)
Step 1: Chorismate <=> Isochorismate (R01717, EC 5.4.4.2). Catalysed by isochorismate synthase: EYB58_12400.
Step 2: Isochorismate <=> 2-Succinyl-5-enolpyruvyl-6-hydroxy-3-cyclohexene-1-carboxylate. Isochorismate + 2-Oxoglutarate <=> 2-Succinyl-5-enolpyruvyl-6-hydroxy-3-cyclohexene-1-carboxylate + CO2 (R08165, EC 2.2.1.9). Catalysed by 2-succinyl-5-enolpyruvyl-6-hydroxy-3-cyclohexene-1-carboxylate synthase: menD (EYB58_12405).
Step 3: 2-Succinyl-5-enolpyruvyl-6-hydroxy-3-cyclohexene-1-carboxylate <=> (1R,6R)-6-Hydroxy-2-succinylcyclohexa-2,4-diene-1-carboxylate. Reaction R08166.
Step 4: (1R,6R)-6-Hydroxy-2-succinylcyclohexa-2,4-diene-1-carboxylate <=> 2-Succinylbenzoate. 2-Succinylbenzoate + H2O <=> (1R,6R)-6-Hydroxy-2-succinylcyclohexa-2,4-diene-1-carboxylate (R04031, EC 4.2.1.113). Catalysed by o-succinylbenzoate synthase: EYB58_12415.
Step 5: 2-Succinylbenzoate <=> 2-Succinylbenzoyl-CoA. ATP + 2-Succinylbenzoate + CoA <=> AMP + Diphosphate + 2-Succinylbenzoyl-CoA (R04030, EC 6.2.1.26). Catalysed by o-succinylbenzoate---CoA ligase: EYB58_12420.
Step 6: 2-Succinylbenzoyl-CoA <=> 1,4-Dihydroxy-2-naphthoyl-CoA. 2-Succinylbenzoyl-CoA <=> 1,4-Dihydroxy-2-naphthoyl-CoA + H2O (R07263, EC 4.1.3.36). Catalysed by naphthoate synthase: menB (EYB58_12410).
Step 7: 1,4-Dihydroxy-2-naphthoyl-CoA <=> 1,4-Dihydroxy-2-naphthoate. 1,4-Dihydroxy-2-naphthoyl-CoA + H2O <=> 1,4-Dihydroxy-2-naphthoate + CoA (R07262, EC 3.1.2.28). Catalysed by 1,4-dihydroxy-2-naphthoyl-CoA hydrolase: EYB58_02445.
Step 8: 1,4-Dihydroxy-2-naphthoate + all-trans-Polyprenyl diphosphate <=> Demethylmenaquinol. all-trans-Polyprenyl diphosphate + 1,4-Dihydroxy-2-naphthoate <=> Demethylmenaquinol + Diphosphate + CO2 (R10757, EC 2.5.1.74). Catalysed by 1,4-dihydroxy-2-naphthoate polyprenyltransferase: EYB58_17405.
Step 9: Demethylmenaquinol <=> Menaquinol. Demethylmenaquinol + S-Adenosyl-L-methionine <=> Menaquinol + S-Adenosyl-L-homocysteine (R09736, EC 2.1.1.163). Catalysed by demethylmenaquinone methyltransferase / 2-methoxy-6-polyprenyl-1,4-benzoquinol methylase: ubiE (EYB58_00235), ubiE (EYB58_20540).

## Reaction sequence 51 (genes listed for only part of it)
Step 1: L-Aspartate <=> 4-Phospho-L-aspartate. Reaction R00480 (EYB58_09335), as in step 1 of reaction sequence 3.
Step 2: 4-Phospho-L-aspartate <=> L-Aspartate 4-semialdehyde. Reaction R02291 (asd), as in step 2 of reaction sequence 3.
Step 3: L-Aspartate 4-semialdehyde <=> L-Homoserine. Reaction R01773 (EYB58_15225), as in step 3 of reaction sequence 7. Alternatively: Reaction R01775 (EYB58_15225), as in step 3 of reaction sequence 7.
Step 4: L-Homoserine <=> O-Succinyl-L-homoserine. Reaction R01777.
Step 5: O-Succinyl-L-homoserine <=> L-Cystathionine. Reaction R03260.
Step 6: From the product of step 3: L-Homoserine <=> O-Phospho-L-homoserine. Reaction R01771 (thrH), as in step 4 of reaction sequence 7.
Step 7: O-Phospho-L-homoserine <=> L-Cystathionine. Reaction R13363.
Step 8: L-Cystathionine <=> L-Homocysteine. L-Cystathionine + H2O <=> L-Homocysteine + Ammonia + Pyruvate (R01286, EC 4.4.1.13). Catalysed by cysteine-S-conjugate beta-lyase: EYB58_16380.
Step 9: L-Homocysteine <=> L-Methionine. 5-Methyltetrahydrofolate + L-Homocysteine <=> Tetrahydrofolate + L-Methionine (R00946, EC 2.1.1.13). Catalysed by 5-methyltetrahydrofolate--homocysteine methyltransferase: EYB58_06900. Alternatively: 5-Methyltetrahydropteroyltri-L-glutamate + L-Homocysteine <=> Tetrahydropteroyltri-L-glutamate + L-Methionine (R04405, EC 2.1.1.14). Catalysed by 5-methyltetrahydropteroyltriglutamate--homocysteine methyltransferase: metE (EYB58_15945).

## Reaction sequence 52
Step 1: L-Glutamine <=> Carbamoyl phosphate. 2 ATP + L-Glutamine + HCO3- + H2O <=> 2 ADP + Orthophosphate + L-Glutamate + Carbamoyl phosphate (R00575, EC 6.3.5.5). Catalysed by carbamoyl-phosphate synthase large subunit: carB (EYB58_06515); carbamoyl-phosphate synthase small subunit: carA (EYB58_06520).
Step 2: Carbamoyl phosphate <=> N-Carbamoyl-L-aspartate. Carbamoyl phosphate + L-Aspartate <=> Orthophosphate + N-Carbamoyl-L-aspartate (R01397, EC 2.1.3.2). Catalysed by aspartate carbamoyltransferase catalytic subunit: EYB58_11400.
Step 3: N-Carbamoyl-L-aspartate <=> (S)-Dihydroorotate. (S)-Dihydroorotate + H2O <=> N-Carbamoyl-L-aspartate (R01993, EC 3.5.2.3). Catalysed by dihydroorotase: EYB58_11405.
Step 4: (S)-Dihydroorotate <=> Orotate. (S)-Dihydroorotate + Fumarate <=> Orotate + Succinate (R01867, EC 1.3.98.1). Catalysed by dihydroorotate dehydrogenase (fumarate): EYB58_10490. Alternatively: (S)-Dihydroorotate + NAD+ <=> Orotate + H+ + NADH (R01869, EC 1.3.1.14). Catalysed by dihydroorotate dehydrogenase (NAD+) catalytic subunit: EYB58_05430.
Step 5: Orotate + 5-Phospho-alpha-D-ribose 1-diphosphate <=> Orotidine 5'-phosphate. Orotidine 5'-phosphate + Diphosphate <=> Orotate + 5-Phospho-alpha-D-ribose 1-diphosphate (R01870, EC 2.4.2.10). Catalysed by orotate phosphoribosyltransferase: EYB58_05440.
Step 6: Orotidine 5'-phosphate <=> UMP. Orotidine 5'-phosphate <=> UMP + CO2 (R00965, EC 4.1.1.23). Catalysed by orotidine-5'-phosphate decarboxylase: EYB58_09330.

## Reaction sequence 53 (genes listed for only part of it)
Step 1: D-Glyceraldehyde 3-phosphate + Pyruvate <=> 1-Deoxy-D-xylulose 5-phosphate. Pyruvate + D-Glyceraldehyde 3-phosphate <=> 1-Deoxy-D-xylulose 5-phosphate + CO2 (R05636, EC 2.2.1.7). Catalysed by 1-deoxy-D-xylulose-5-phosphate synthase: dxs (EYB58_18245).
Step 2: 1-Deoxy-D-xylulose 5-phosphate <=> 2-C-Methyl-D-erythritol 4-phosphate. 2-C-Methyl-D-erythritol 4-phosphate + NADP+ <=> 1-Deoxy-D-xylulose 5-phosphate + NADPH + H+ (R05688, EC 1.1.1.267). Catalysed by 1-deoxy-D-xylulose-5-phosphate reductoisomerase: EYB58_13355.
Step 3: 2-C-Methyl-D-erythritol 4-phosphate <=> 4-(Cytidine 5'-diphospho)-2-C-methyl-D-erythritol. 2-C-Methyl-D-erythritol 4-phosphate + CTP <=> 4-(Cytidine 5'-diphospho)-2-C-methyl-D-erythritol + Diphosphate (R05633, EC 2.7.7.60). Catalysed by 2-C-methyl-D-erythritol 4-phosphate cytidylyltransferase: ispD (EYB58_15400).
Step 4: 4-(Cytidine 5'-diphospho)-2-C-methyl-D-erythritol <=> 2-Phospho-4-(cytidine 5'-diphospho)-2-C-methyl-D-erythritol. 4-(Cytidine 5'-diphospho)-2-C-methyl-D-erythritol + ATP <=> 2-Phospho-4-(cytidine 5'-diphospho)-2-C-methyl-D-erythritol + ADP (R05634, EC 2.7.1.148). Catalysed by 4-diphosphocytidyl-2-C-methyl-D-erythritol kinase: ispE (EYB58_11095).
Step 5: 2-Phospho-4-(cytidine 5'-diphospho)-2-C-methyl-D-erythritol <=> 2-C-Methyl-D-erythritol 2,4-cyclodiphosphate. 2-Phospho-4-(cytidine 5'-diphospho)-2-C-methyl-D-erythritol <=> 2-C-Methyl-D-erythritol 2,4-cyclodiphosphate + CMP (R05637, EC 4.6.1.12). Catalysed by 2-C-methyl-D-erythritol 2,4-cyclodiphosphate synthase: EYB58_09395.
Step 6: 2-C-Methyl-D-erythritol 2,4-cyclodiphosphate <=> 1-Hydroxy-2-methyl-2-butenyl 4-diphosphate. 2-C-Methyl-D-erythritol 2,4-cyclodiphosphate + 2 Reduced ferredoxin <=> 1-Hydroxy-2-methyl-2-butenyl 4-diphosphate + H2O + 2 Oxidized ferredoxin (R08689, EC 1.17.7.1). Catalysed by (E)-4-hydroxy-3-methylbut-2-enyl-diphosphate synthase: EYB58_06965. Alternatively: 1-Hydroxy-2-methyl-2-butenyl 4-diphosphate + H2O + Oxidized flavodoxin <=> 2-C-Methyl-D-erythritol 2,4-cyclodiphosphate + Reduced flavodoxin (R10859, EC 1.17.7.3). Catalysed by (E)-4-hydroxy-3-methylbut-2-enyl-diphosphate synthase: EYB58_06965.
Step 7: 1-Hydroxy-2-methyl-2-butenyl 4-diphosphate <=> Isopentenyl diphosphate. Reaction R05884.
Step 8: Isopentenyl diphosphate <=> Dimethylallyl diphosphate. Reaction R01123.

## Reaction sequence 54 (genes listed for only part of it)
Step 1: L-Glutamyl-tRNA(Glu) <=> (S)-4-Amino-5-oxopentanoate. L-Glutamyl-tRNA(Glu) + NADPH + H+ <=> (S)-4-Amino-5-oxopentanoate + tRNA(Glu) + NADP+ (R04109, EC 1.2.1.70). Catalysed by glutamyl-tRNA reductase: EYB58_02685.
Step 2: (S)-4-Amino-5-oxopentanoate <=> 5-Aminolevulinate. 5-Aminolevulinate <=> (S)-4-Amino-5-oxopentanoate (R02272, EC 5.4.3.8). Catalysed by glutamate-1-semialdehyde 2,1-aminomutase: hemL (EYB58_13570).
Step 3: 5-Aminolevulinate <=> Porphobilinogen. 2 5-Aminolevulinate <=> Porphobilinogen + 2 H2O (R00036, EC 4.2.1.24). Catalysed by porphobilinogen synthase: hemB (EYB58_11295).
Step 4: Porphobilinogen <=> Hydroxymethylbilane. 4 Porphobilinogen + H2O <=> Hydroxymethylbilane + 4 Ammonia (R00084, EC 2.5.1.61). Catalysed by hydroxymethylbilane synthase: hemC (EYB58_09275).
Step 5: Hydroxymethylbilane <=> Uroporphyrinogen III. Hydroxymethylbilane <=> Uroporphyrinogen III + H2O (R03165, EC 4.2.1.75). Catalysed by uroporphyrinogen III methyltransferase / synthase: cobA.
Step 6: Uroporphyrinogen III <=> Precorrin 2. Reaction R03194 (EYB58_01645, cobA), as in step 1 of reaction sequence 40.
Step 7: Precorrin 2 <=> Sirohydrochlorin. Reaction R03947 (EYB58_02695), as in step 2 of reaction sequence 40.
Step 8: Sirohydrochlorin <=> Siroheme. Reaction R02864.

## Reaction sequence 55 (genes listed for only part of it)
Step 1: Uroporphyrinogen III <=> Precorrin 2. Reaction R03194 (EYB58_01645, cobA), as in step 1 of reaction sequence 40.
Step 2: Precorrin 2 <=> Precorrin 3A. S-Adenosyl-L-methionine + Precorrin 2 <=> S-Adenosyl-L-homocysteine + Precorrin 3A + H+ (R03948, EC 2.1.1.130). Catalysed by precorrin-2/cobalt-factor-2 C20-methyltransferase: cobI.
Step 3: Precorrin 3A <=> Precorrin 3B. Reaction R05217.
Step 4: Precorrin 3B <=> Precorrin 4. S-Adenosyl-L-methionine + Precorrin 3B <=> S-Adenosyl-L-homocysteine + Precorrin 4 (R05180, EC 2.1.1.131). Catalysed by precorrin-3B C17-methyltransferase / cobalt-factor III methyltransferase: cobJ.
Step 5: Precorrin 4 <=> Precorrin 5. S-Adenosyl-L-methionine + Precorrin 4 <=> S-Adenosyl-L-homocysteine + Precorrin 5 (R05181, EC 2.1.1.133). Catalysed by precorrin-4/cobalt-precorrin-4 C11-methyltransferase: cobM.
Step 6: Precorrin 5 <=> Precorrin 6X. Reaction R05219.
Step 7: Precorrin 6X <=> Precorrin 6Y. Reaction R05150.
Step 8: Precorrin 6Y <=> Precorrin 8X. 2 S-Adenosyl-L-methionine + Precorrin 6Y <=> 2 S-Adenosyl-L-homocysteine + Precorrin 8X + CO2 (R05149, EC 2.1.1.132). Catalysed by precorrin-6B C5,15-methyltransferase / cobalt-precorrin-6B C5,C15-methyltransferase: cbiE.
Step 9: Precorrin 8X <=> Hydrogenobyrinate (R05177, EC 5.4.99.61). Catalysed by precorrin-8X/cobalt-precorrin-8 methylmutase: EYB58_20060.
Step 10: Hydrogenobyrinate <=> Hydrogenobyrinate a,c diamide. Hydrogenobyrinate + 2 L-Glutamine + 2 ATP + 2 H2O <=> Hydrogenobyrinate a,c diamide + 2 Orthophosphate + 2 L-Glutamate + 2 ADP (R05224, EC 6.3.5.9). Catalysed by cobyrinic acid a,c-diamide synthase: EYB58_10395, EYB58_20065.
Step 11: Hydrogenobyrinate a,c diamide <=> Cob(II)yrinate a,c diamide. Reaction R05227.

## Reaction sequence 56 (genes listed for only part of it)
Step 1: Glycine <=> L-Serine. Reaction R00945 (EYB58_13745), as in step 1 of reaction sequence 18.
Step 2: L-Serine <=> Hydroxypyruvate. Reaction R00588.
Step 3: Hydroxypyruvate <=> D-Glycerate. D-Glycerate + NAD+ <=> Hydroxypyruvate + NADH + H+ (R01388, EC 1.1.1.29). Catalysed by glycerate dehydrogenase: EYB58_06365.
Step 4: D-Glycerate <=> 2-Phospho-D-glycerate. D-Glycerate + ATP <=> 2-Phospho-D-glycerate + ADP (R08572, EC 2.7.1.165). Catalysed by glycerate 2-kinase: EYB58_08375.
Step 5: 2-Phospho-D-glycerate <=> Phosphoenolpyruvate. Reaction R00658 (EYB58_04690, EYB58_20665), as in step 9 of reaction sequence 2.
Step 6: Phosphoenolpyruvate <=> Oxaloacetate. Reaction R00345 (EYB58_20550), as in step 3 of reaction sequence 39.
Step 7: Oxaloacetate <=> (S)-Malate. Reaction R00342.
Step 8: (S)-Malate <=> L-Malyl-CoA. Reaction R01256.
Step 9: L-Malyl-CoA <=> Glyoxylate. L-Malyl-CoA <=> Acetyl-CoA + Glyoxylate (R00473, EC 4.1.3.24). Catalysed by malyl-CoA/(S)-citramalyl-CoA lyase: EYB58_06030.
Step 10: Glyoxylate <=> Glycine. Reaction R00588.

## Reaction sequence 57 (genes listed for only part of it)
Step 1: Sulfur-carrier protein <=> Adenylyl-[sulfur-carrier protein]. Sulfur-carrier protein + ATP <=> Adenylyl-[sulfur-carrier protein] + Diphosphate (R07459, EC 2.7.7.73). Catalysed by sulfur carrier protein ThiS adenylyltransferase: thiF (EYB58_01345).
Step 2: Adenylyl-[sulfur-carrier protein] <=> Thiocarboxy-[sulfur-carrier protein]. Reaction R07461.
Step 3: New starting compound: L-Tyrosine <=> Iminoglycine. L-Tyrosine + S-Adenosyl-L-methionine + Reduced acceptor <=> Iminoglycine + 4-Cresol + 5'-Deoxyadenosine + L-Methionine + Acceptor (R10246, EC 4.1.99.19). Catalysed by 2-iminoacetate synthase: thiH (EYB58_01350).
Step 4: 1-Deoxy-D-xylulose 5-phosphate + Iminoglycine + Thiocarboxy-[sulfur-carrier protein] <=> 2-[(2R,5Z)-2-Carboxy-4-methylthiazol-5(2H)-ylidene]ethyl phosphate. 1-Deoxy-D-xylulose 5-phosphate + Iminoglycine + Thiocarboxy-[sulfur-carrier protein] <=> 2-[(2R,5Z)-2-Carboxy-4-methylthiazol-5(2H)-ylidene]ethyl phosphate + Sulfur-carrier protein + 2 H2O (R10247, EC 2.8.1.10). Catalysed by thiazole synthase: EYB58_01355.
Step 5: 2-[(2R,5Z)-2-Carboxy-4-methylthiazol-5(2H)-ylidene]ethyl phosphate <=> 2-(2-Carboxy-4-methylthiazol-5-yl)ethyl phosphate. Reaction R09977.
Step 6: New starting compound: Aminoimidazole ribotide <=> 4-Amino-2-methyl-5-(phosphooxymethyl)pyrimidine. Aminoimidazole ribotide + S-Adenosyl-L-methionine <=> 4-Amino-2-methyl-5-(phosphooxymethyl)pyrimidine + 5'-Deoxyadenosine + L-Methionine + Formate + CO (R03472, EC 4.1.99.17). Catalysed by phosphomethylpyrimidine synthase: thiC (EYB58_11505).
Step 7: 4-Amino-2-methyl-5-(phosphooxymethyl)pyrimidine <=> 4-Amino-5-hydroxymethyl-2-methylpyrimidine diphosphate. Reaction R04509 (thiD), as in step 3 of reaction sequence 26.
Step 8: 4-Amino-5-hydroxymethyl-2-methylpyrimidine diphosphate + 2-(2-Carboxy-4-methylthiazol-5-yl)ethyl phosphate <=> Thiamin monophosphate. 4-Amino-5-hydroxymethyl-2-methylpyrimidine diphosphate + 2-(2-Carboxy-4-methylthiazol-5-yl)ethyl phosphate <=> Thiamin monophosphate + Diphosphate + CO2 (R10712, EC 2.5.1.3). Catalysed by thiamine-phosphate pyrophosphorylase: EYB58_01930.
Step 9: Thiamin monophosphate <=> Thiamin diphosphate. Reaction R00617.

## Reaction sequence 58 (genes listed for only part of it)
Step 1: Malonyl-[acyl-carrier protein] <=> Malonyl-[acp] methyl ester. Reaction R09543.
Step 2: Malonyl-[acp] methyl ester <=> 3-Ketoglutaryl-[acp] methyl ester. Malonyl-[acp] methyl ester + Malonyl-[acyl-carrier protein] <=> 3-Ketoglutaryl-[acp] methyl ester + CO2 + Acyl-carrier protein (R10115, EC 2.3.1.179, 2.3.1.41). Catalysed by 3-oxoacyl-[acyl-carrier-protein] synthase I: EYB58_10560; 3-oxoacyl-[acyl-carrier-protein] synthase II: EYB58_10650, EYB58_10660, EYB58_10665, EYB58_10730.
Step 3: 3-Ketoglutaryl-[acp] methyl ester <=> 3-Hydroxyglutaryl-[acp] methyl ester. 3-Ketoglutaryl-[acp] methyl ester + NADPH + H+ <=> 3-Hydroxyglutaryl-[acp] methyl ester + NADP+ (R10116, EC 1.1.1.100). Catalysed by 3-oxoacyl-[acyl-carrier protein] reductase: EYB58_05110, fabG (EYB58_10795).
Step 4: 3-Hydroxyglutaryl-[acp] methyl ester <=> Enoylglutaryl-[acp] methyl ester. 3-Hydroxyglutaryl-[acp] methyl ester <=> Enoylglutaryl-[acp] methyl ester + H2O (R10117, EC 4.2.1.59). Catalysed by 3-hydroxyacyl-[acyl-carrier-protein] dehydratase: EYB58_10525.
Step 5: Enoylglutaryl-[acp] methyl ester <=> Glutaryl-[acp] methyl ester. Reaction R10118.
Step 6: Glutaryl-[acp] methyl ester <=> 3-Ketopimeloyl-[acp] methyl ester. Glutaryl-[acp] methyl ester + Malonyl-[acyl-carrier protein] <=> 3-Ketopimeloyl-[acp] methyl ester + CO2 + Acyl-carrier protein (R10119, EC 2.3.1.179, 2.3.1.41). Catalysed by 3-oxoacyl-[acyl-carrier-protein] synthase I: EYB58_10560; 3-oxoacyl-[acyl-carrier-protein] synthase II: EYB58_10650, EYB58_10660, EYB58_10665, EYB58_10730.
Step 7: 3-Ketopimeloyl-[acp] methyl ester <=> 3-Hydroxypimeloyl-[acp] methyl ester. 3-Ketopimeloyl-[acp] methyl ester + NADPH + H+ <=> 3-Hydroxypimeloyl-[acp] methyl ester + NADP+ (R10120, EC 1.1.1.100). Catalysed by 3-oxoacyl-[acyl-carrier protein] reductase: EYB58_05110, fabG.
Step 8: 3-Hydroxypimeloyl-[acp] methyl ester <=> Enoylpimeloyl-[acp] methyl ester. 3-Hydroxypimeloyl-[acp] methyl ester <=> Enoylpimeloyl-[acp] methyl ester + H2O (R10121, EC 4.2.1.59). Catalysed by 3-hydroxyacyl-[acyl-carrier-protein] dehydratase: EYB58_10525.
Step 9: Enoylpimeloyl-[acp] methyl ester <=> Pimeloyl-[acyl-carrier protein] methyl ester. Reaction R10122.
Step 10: Pimeloyl-[acyl-carrier protein] methyl ester <=> Pimeloyl-[acyl-carrier protein]. Reaction R09725.

## Reaction sequence 59
Step 1: L-Valine <=> 3-Methyl-2-oxobutanoic acid. Reaction R01214 (EYB58_06995, EYB58_07400, EYB58_15260), as in step 5 of reaction sequence 1.
Step 2: 3-Methyl-2-oxobutanoic acid <=> 2-Dehydropantoate. 5,10-Methylenetetrahydrofolate + 3-Methyl-2-oxobutanoic acid + H2O <=> Tetrahydrofolate + 2-Dehydropantoate (R01226, EC 2.1.2.11). Catalysed by 3-methyl-2-oxobutanoate hydroxymethyltransferase: panB (EYB58_06375).
Step 3: 2-Dehydropantoate <=> (R)-Pantoate. (R)-Pantoate + NADP+ <=> 2-Dehydropantoate + NADPH + H+ (R02472, EC 1.1.1.169). Catalysed by 2-dehydropantoate 2-reductase: EYB58_01480.
Step 4: New starting compound: L-Aspartate <=> beta-Alanine. L-Aspartate <=> beta-Alanine + CO2 (R00489, EC 4.1.1.11). Catalysed by aspartate 1-decarboxylase: panP (EYB58_03025).
Step 5: (R)-Pantoate + beta-Alanine <=> Pantothenate. ATP + (R)-Pantoate + beta-Alanine <=> AMP + Diphosphate + Pantothenate (R02473, EC 6.3.2.1). Catalysed by pantoate--beta-alanine ligase: EYB58_06110.

## Reaction sequence 60 (genes listed for only part of it)
Step 1: D-Erythrose 4-phosphate <=> 4-Phospho-D-erythronate. D-Erythrose 4-phosphate + NAD+ + H2O <=> 4-Phospho-D-erythronate + NADH + H+ (R01825, EC 1.2.1.72). Catalysed by D-erythrose 4-phosphate dehydrogenase: gapA (EYB58_11075).
Step 2: 4-Phospho-D-erythronate <=> 2-Oxo-3-hydroxy-4-phosphobutanoate. Reaction R04210.
Step 3: 2-Oxo-3-hydroxy-4-phosphobutanoate <=> O-Phospho-4-hydroxy-L-threonine. O-Phospho-4-hydroxy-L-threonine + 2-Oxoglutarate <=> 2-Oxo-3-hydroxy-4-phosphobutanoate + L-Glutamate (R05085, EC 2.6.1.52). Catalysed by phosphoserine aminotransferase: serC.
Step 4: O-Phospho-4-hydroxy-L-threonine <=> 2-Amino-3-oxo-4-phosphonooxybutyrate. O-Phospho-4-hydroxy-L-threonine + NAD+ <=> 2-Amino-3-oxo-4-phosphonooxybutyrate + NADH + H+ (R05681, EC 1.1.1.262). Catalysed by 4-hydroxythreonine-4-phosphate dehydrogenase: pdxA (EYB58_19210).

Name of this pathway: Metabolic pathways - Desulfobacter hydrogenophilus
KEGG pathway dhg01100
